# Cardiolipin Biosynthesis CL(10:0/10:0/24:0/a-25:0) (SMP0175580)

Organism: Homo sapiens
Category: Metabolite Pathway / Metabolic

## Summary
Cardiolipin (CL) is an important component of the inner mitochondrial membrane where it constitutes about 20% of the total lipid composition. It is essential for the optimal function of numerous enzymes that are involved in mitochondrial energy metabolism (Wikipedia). Cardiolipin biosynthesis occurs mainly in the mitochondria, but there also exists an alternative synthesis route for CDP-diacylglycerol that takes place in the endoplasmic reticulum. This second route may supplement this pathway. All membrane-localized enzymes are coloured dark green in the image. First, dihydroxyacetone phosphate (or glycerone phosphate) from glycolysis is used by the cytosolic enzyme glycerol-3-phosphate dehydrogenase [NAD(+)] to synthesize sn-glycerol 3-phosphate. Second, the mitochondrial outer membrane enzyme glycerol-3-phosphate acyltransferase esterifies an acyl-group to the sn-1 position of sn-glycerol 3-phosphate to form 1-acyl-sn-glycerol 3-phosphate (lysophosphatidic acid or LPA). Third, the enzyme 1-acyl-sn-glycerol-3-phosphate acyltransferase converts LPA into phosphatidic acid (PA or 1,2-diacyl-sn-glycerol 3-phosphate) by esterifying an acyl-group to the sn-2 position of the glycerol backbone. PA is then transferred to the inner mitochondrial membrane to continue cardiolipin synthesis. Fourth, magnesium-dependent phosphatidate cytidylyltransferase catalyzes the conversion of PA into CDP-diacylglycerol. Fifth, CDP-diacylglycerol--glycerol-3-phosphate 3-phosphatidyltransferase synthesizes phosphatidylglycerophosphate (PGP). Sixth, phosphatidylglycerophosphatase and protein-tyrosine phosphatase dephosphorylates PGP to form phosphatidylglycerol (PG). Last, cardiolipin synthase catalyzes the synthesis of cardiolipin by transferring a phosphatidyl group from a second CDP-diacylglycerol to PG. It requires a divalent metal cation cofactor.

## References
PMID 16678169, PMID 21173190, PMID 22409430, PMID 18238778, PMID 16460752, PMID 24549054, PMID 7772607, PMID 14702039, PMID 17974005